One subsystem of GCA_000297775.1 (dienerlab/2026_strain_course), a genome-scale metabolic model of an organism or community that the file does not name: 7 reactions and 1 gene.

1. L-Aspartate:2-oxoglutarate aminotransferase, EC 2.6.1.1, 2.6.1.57, 2.6.1.27
   2-Oxoglutarate + L-Aspartate ⇌ Oxaloacetate + L-Glutamate  (cytosol)
   Genes: JH815513_1_412
   KEGG R00355; MetaNetX MNXR96079

2. L-Phenylalanine:2-oxoglutarate aminotransferase, EC 2.6.1.1, 2.6.1.57, 2.6.1.27
   2-Oxoglutarate + L-Phenylalanine ⇌ L-Glutamate + Phenylpyruvate  (cytosol)
   Genes: JH815513_1_412
   MetaNetX MNXR102631

3. L-Tyrosine:2-oxoglutarate aminotransferase, EC 2.6.1.1, 2.6.1.57, 2.6.1.27
   2-Oxoglutarate + L-Tyrosine ⇌ L-Glutamate + p-hydroxyphenylpyruvate  (cytosol)
   Genes: JH815513_1_412
   KEGG R00734; MetaNetX MNXR105000

4. L-Cysteine:2-oxoglutarate aminotransferase, EC 2.6.1.1, 2.6.1.57, 2.6.1.27
   2-Oxoglutarate + L-Cysteine ⇌ L-Glutamate + Mercaptopyruvate  (cytosol)
   Genes: JH815513_1_412
   KEGG R00895, R00896; MetaNetX MNXR96990

5. L-Cysteate:2-oxoglutarate aminotransferase, EC 2.6.1.1, 2.6.1.57, 2.6.1.27
   2-Oxoglutarate + L-Cysteate ⇌ L-Glutamate + 3-Sulfopyruvate  (cytosol)
   Genes: JH815513_1_412
   KEGG R02433; MetaNetX MNXR95161

6. 3-Sulfino-L-alanine:2-oxoglutarate aminotransferase, EC 2.6.1.1, 2.6.1.57, 2.6.1.27
   2-Oxoglutarate + 3-Sulfinoalanine ⇌ L-Glutamate + 3-Sulfinopyruvate  (cytosol)
   Genes: JH815513_1_412
   KEGG R02619; MetaNetX MNXR107620

7. L-erythro-4-Hydroxyglutamate:2-oxoglutarate aminotransferase, EC 2.6.1.1, 2.6.1.57, 2.6.1.27
   2-Oxoglutarate + (2S,4R)-2-amino-4-hydroxypentanedioate ⇌ L-Glutamate + (2R)-2-hydroxy-4-oxopentanedioate  (cytosol)
   Genes: JH815513_1_412

Subsystem: sulfolactate degradation III